One subsystem of Model Exported from COBRA Toolbox (emilpaulitz/PCM), a genome-scale metabolic model of an organism or community that the file does not name: 10 reactions and 5 genes.

- 3-Phosphoglycerate + NAD+ + 0.104089 prot_G00015 => NADH + H+, proton + 3-Phosphohydroxypyruvate in the chloroplast. 3-Phospho-D-glycerate:NAD+ 2-oxidoreductase (EC 1.1.1.95), encoded by ATIshikawa_1G26550.
- NADH + H+, proton + 3-Phosphohydroxypyruvate + 0.00623437 prot_G00015 => 3-Phosphoglycerate + NAD+ in the chloroplast. 3-Phospho-D-glycerate:NAD+ 2-oxidoreductase (reversible) (EC 1.1.1.95), encoded by ATIshikawa_1G26550.
- 3-Phosphoglycerate + NAD+ + 0.0970338 prot_G00841 => NADH + H+, proton + 3-Phosphohydroxypyruvate in the chloroplast. 3-Phospho-D-glycerate:NAD+ 2-oxidoreductase (EC 1.1.1.95), encoded by ATIshikawa_3G28670.
- NADH + H+, proton + 3-Phosphohydroxypyruvate + 0.00581177 prot_G00841 => 3-Phosphoglycerate + NAD+ in the chloroplast. 3-Phospho-D-glycerate:NAD+ 2-oxidoreductase (reversible) (EC 1.1.1.95), encoded by ATIshikawa_3G28670.
- 3-Phosphoglycerate + NAD+ + 0.0987901 prot_G00995 => NADH + H+, proton + 3-Phosphohydroxypyruvate in the chloroplast. 3-Phospho-D-glycerate:NAD+ 2-oxidoreductase (EC 1.1.1.95), encoded by ATIshikawa_4G41740.
- NADH + H+, proton + 3-Phosphohydroxypyruvate + 0.00591697 prot_G00995 => 3-Phosphoglycerate + NAD+ in the chloroplast. 3-Phospho-D-glycerate:NAD+ 2-oxidoreductase (reversible) (EC 1.1.1.95), encoded by ATIshikawa_4G41740.
- Glutamate + 3-Phosphohydroxypyruvate + 0.748527 prot_G00541 => alpha-Ketoglutarate, 2-Oxoglutarate + O-Phosphoserine in the chloroplast. 3-Phosphoserine:2-oxoglutarate aminotransferase (reversible) (EC 2.6.1.52), encoded by ATIshikawa_2G17880.
- alpha-Ketoglutarate, 2-Oxoglutarate + O-Phosphoserine + 0.748527 prot_G00541 => Glutamate + 3-Phosphohydroxypyruvate in the chloroplast. 3-Phosphoserine:2-oxoglutarate aminotransferase (EC 2.6.1.52), encoded by ATIshikawa_2G17880.
- Glutamate + 3-Phosphohydroxypyruvate + 0.758124 prot_G00980 => alpha-Ketoglutarate, 2-Oxoglutarate + O-Phosphoserine in the chloroplast. 3-Phosphoserine:2-oxoglutarate aminotransferase (reversible) (EC 2.6.1.52), encoded by ATIshikawa_4G43150.
- alpha-Ketoglutarate, 2-Oxoglutarate + O-Phosphoserine + 0.758124 prot_G00980 => Glutamate + 3-Phosphohydroxypyruvate in the chloroplast. 3-Phosphoserine:2-oxoglutarate aminotransferase (EC 2.6.1.52), encoded by ATIshikawa_4G43150.

Subsystem: MetaCyc:L-serine biosynthesis I